Selenocompound metabolism in Nocardiopsis dassonvillei (strain ATCC 23218 / DSM 43111 / IMRU 509 / JCM 7437 / NCTC 10488)
Subsystem of Path2Models BMID000000141947, a genome-scale metabolic model of Nocardiopsis dassonvillei (strain ATCC 23218 / DSM 43111 / IMRU 509 / JCM 7437 / NCTC 10488). It holds 9 reactions and 8 genes.
The model assigns no subsystems; reactions are grouped by the KEGG pathway of their KEGG reaction, so a group may be only a fragment of its pathway. Arrows are two-way because the pipeline did not curate directions.

reaction | equation | compartment | EC | gene rule | PMID
Hydrogen selenide:NADP+ oxidoreductase | 2 H(+) + 3 H2O + 3 NADP(+) + hydrogen selenide <=> 5 H(+) + selenous acid + 3 NADPH | intracellular | 1.8.1.2, 1.8.1.9 | Ndas_4859 | -
L-selenocysteine selenide-lyase (L-alanine-forming) | H(+) + L-alanine zwitterion + an oxidized electron acceptor + hydrogen selenide <=> AH2 + L-selenocysteine zwitterion | intracellular | 4.4.1.16 | Ndas_2959 | -
O-phosphorylhomoserine:selenocysteine Se-(3-amino-3-carboxypropyl)transferase | H(+) + O-phosphonato-L-homoserine(2-) + L-selenocysteine zwitterion <=> H(+) + L-selenocystathionine + phosphate | intracellular | 2.5.1.-, 2.5.1.48 | Ndas_0085 | -
O4-succinyl-L-homoserine:L-selenocysteine Se-(3-amino-3-carboxypropyl)transferase | H(+) + L-selenocystathionine + succinate(2-) <=> L-selenocysteine zwitterion + O-succinyl-L-homoserinate(1-) | intracellular | 2.5.1.48 | Ndas_0085 | -
ATP:selenate adenylyltransferase | 2 H(+) + selenic acid + ATP <=> 2 H(+) + diphosphate(3-) + adenosine 5'-phosphoselenate | intracellular | 2.7.7.4 | Ndas_0065 or Ndas_3979 | -
Selenomethionine:tRNAMet ligase (AMP-forming) | diphosphate(3-) + AMP + Sem-tRNA(Met) <=> L-selenomethionine + ATP + tRNA(Met) | intracellular | 6.1.1.10 | Ndas_4070 | -
5-methyltetrahydropteroyltri-L-glutamate:L-selenohomocysteine Se-methyltransferase | 5 H(+) + L-selenomethionine + tetrahydropteroyltri-L-glutamate(4-) <=> 5 H(+) + selenohomocysteine + 5-methyltetrahydropteroyltri-L-glutamate(4-) | intracellular | 2.1.1.13, 2.1.1.14 | Ndas_0802 or Ndas_1549 | -
Se-methyl-L-selenocysteine methaneselenol-lyase (deaminating; pyruvate-forming) | H2O + Se-methyl-L-selenocysteine zwitterion <=> NH4(+) + pyruvate + methylselenol | intracellular | 4.4.1.16 | Ndas_2959 | -
methaneselenol:NADP+ oxidoreductase | 2 H2O + 2 NADP(+) + methylselenol <=> 2 H(+) + Methylselenic acid + 2 NADPH | intracellular | 1.8.1.9 | Ndas_4859 | -

Genes: Ndas_4859, Ndas_4070, Ndas_0085, Ndas_2959, Ndas_0065, Ndas_3979, Ndas_0802, Ndas_1549